AGORA2 Pseudomonas putida S12: Pyruvate metabolism
Organism: Pseudomonas putida S12
17 reactions and 31 genes.
Reactions are grouped by the subsystem they have in other AGORA2 strains.

reaction | equation | compartment | EC | gene rule | PMID
AACGLYDH: aldehyde dehydrogenase (aminoacetaldehyde, nad[c]) | Aminoacetaldehyde + H2O + NAD+ <-> Glycine + 2 H+ + NADH | cytoplasm | 1.2.1.3 | RPPX_RS21040 or RPPX_RS20165 or RPPX_RS27665 or RPPX_RS10100 or RPPX_RS10905 or RPPX_RS05635 or RPPX_RS24505 or RPPX_RS25065 or RPPX_RS12280 or RPPX_RS06480 | -
ACCOACL: Acetyl-CoA:carbon-dioxide ligase (ADP-forming) | Acetyl-CoA + Carboxybiotin-carboxyl-carrier protein -> Holocarboxylase (biotin covalent bound to Lys residue of apoC) + Malonyl-CoA | cytoplasm | 6.4.1.2 | RPPX_RS17220 and RPPX_RS15475 | -
ACKr: acetate kinase | Acetate + ATP <-> Acetyl phosphate + ADP | cytoplasm | 2.7.2.1 | - | -
PTAr: phosphotransacetylase | Acetyl-CoA + phosphate <-> Acetyl phosphate + CoA | cytoplasm | 2.3.1.8 | RPPX_RS05280 | -
AKGS: 2-Oxogluterate synthase | CO2 + NADH + Succinyl-CoA -> 2-Oxoglutarate + CoA + NAD+ | cytoplasm | 1.2.4.2, 1.8.1.4, 2.3.1.61 | RPPX_RS01065 or RPPX_RS01055 or RPPX_RS01060 | -
ALCD19: alcohol dehydrogenase (glycerol) | D-Glyceraldehyde + H+ + NADH <-> Glycerol + NAD+ | cytoplasm | 1.1.1.1 | RPPX_RS24670 or RPPX_RS24495 or RPPX_RS19340 or RPPX_RS12945 or RPPX_RS17595 or RPPX_RS25790 | -
LCADi: Lactaldehyde Dehydrogenase | H2O + (S)-lactaldehyde + NAD+ -> 2 H+ + L-lactate + NADH | cytoplasm | 1.2.1.22 | RPPX_RS24425 or RPPX_RS10200 | -
L_LACD: L-Lactate dehydrogenase, irreversible | 2 Ferricytochrome c + L-lactate -> 2 Ferrocytochrome C + 2 H+ + Pyruvate | cytoplasm | - | RPPX_RS12245 or RPPX_RS13315 | -
LDH_D: D-Lactate Dehydrogenase | D-lactate + NAD+ <-> H+ + NADH + Pyruvate | cytoplasm | 1.1.1.28 | RPPX_RS15695 | -
L_LACD2: L-Lactate dehydrogenase (ubiquinone) | L-lactate + Ubiquinone-8 -> Pyruvate + Ubiquinol-8 | cytoplasm | 1.1.2.3 | RPPX_RS12245 or RPPX_RS13315 | -
L_LACD3: L-Lactate dehydrogenase (menaquinone) | L-lactate + Menaquinone 8 -> Menaquinol 8 + Pyruvate | cytoplasm | 1.1.2.3 | RPPX_RS13315 or RPPX_RS12245 | -
ME2: Malic Enzyme (NADP) | L-malate + NADP+ -> CO2 + NADPH + Pyruvate | cytoplasm | 1.1.1.40 | RPPX_RS11080 | -
PPCr: phosphoenolpyruvate carboxylase, reversible | H+ + Oxaloacetate + phosphate <-> CO2 + H2O + Phosphoenolpyruvate | cytoplasm | 4.1.1.31 | RPPX_RS15245 | -
D_LACD: D-Lactate dehydrogenase irreversible | 2 Ferricytochrome c + D-lactate -> 2 Ferrocytochrome C + 2 H+ + Pyruvate | cytoplasm | 1.1.2.4, 1.1.2.5 | RPPX_RS15695 | -
GLYOX: Hydroxyacylglutathione Hydrolase | H2O + (R)-S-lactoylglutathionate(1-) -> Reduced glutathione + H+ + D-lactate | cytoplasm | 3.1.2.6 | RPPX_RS00855 | -
LGTHL: Lactoylglutathione Lyase | Reduced glutathione + methylglyoxal -> (R)-S-lactoylglutathionate(1-) | cytoplasm | 4.4.1.5 | RPPX_RS25510 | -
LDH_D2: D-lactate dehydrogenase | D-lactate + Ubiquinone-8 -> Pyruvate + Ubiquinol-8 | cytoplasm | 1.1.2.4 | RPPX_RS15695 | -

Genes: RPPX_RS21040, RPPX_RS20165, RPPX_RS27665, RPPX_RS10100, RPPX_RS10905, RPPX_RS05635, RPPX_RS24505, RPPX_RS25065, RPPX_RS12280, RPPX_RS06480, RPPX_RS17220, RPPX_RS15475, RPPX_RS01065, RPPX_RS01055, RPPX_RS01060, RPPX_RS24670, RPPX_RS24495, RPPX_RS19340, RPPX_RS12945, RPPX_RS17595, RPPX_RS25790, RPPX_RS15695, RPPX_RS00855, RPPX_RS24425, RPPX_RS10200, RPPX_RS25510, RPPX_RS12245, RPPX_RS13315, RPPX_RS11080, RPPX_RS15245, RPPX_RS05280